Bacterial secretion system - Synechocystis sp. IPPAS B-1465
KEGG pathway syo03070
Organism: Synechocystis sp. IPPAS B-1465 (Prokaryotes > Bacteria > Cyanobacteriota > Synechocystis)
The steps and any description are KEGG's general ones. This genome's genes are matched to them by orthology.
Class: Environmental Information Processing > Membrane transport

## Genes
* C7I86_08785: type I secretion system permease/ATPase [K11004]
* secD (C7I86_11250): protein translocase subunit SecD [K03072]
* C7I86_11255: protein translocase subunit SecF [K03074]
* secE (C7I86_04355): protein translocase subunit SecE [K03073]
* C7I86_10650: preprotein translocase subunit SecG [K03075]
* C7I86_03910: protein translocase subunit SecY [K03076]
* C7I86_08660: protein translocase component YidC [K03217]
* C7I86_12470: protein translocase subunit SecA [K03070; EC 7.4.2.8]
* C7I86_07350: signal recognition particle-docking protein FtsY [K03110]
* ffh (C7I86_09025): signal recognition particle protein [K03106; EC 3.6.5.4]
* tatA (C7I86_02355): twin-arginine translocase TatA/TatE family subunit [K03116]
* C7I86_04650: twin-arginine translocase TatA/TatE family subunit [K03116]
* tatC (C7I86_11850): twin-arginine translocase subunit TatC [K03118]
